One subsystem of iECs_1301_b (domvie/RobustQ), a genome-scale metabolic model of an organism or community that the file does not name: 10 reactions and 38 genes.

1. acetaldehyde dehydrogenase (acetylating), EC 1.2.1.10
   CoA + NAD+ + Acetaldehyde ⇌ Acetyl-CoA + NADH + H+  (cytoplasm)
   Genes: ECs0406 or ECs1741

2. pyruvate synthase
   Pyruvate + 2 flavodoxin semi oxidized + CoA ⇌ Acetyl-CoA + 2 Flavodoxin reduced + CO2 + H+  (cytoplasm)
   Genes: (ECs0715 and ECs2000) or (ECs3767 and ECs2000)

3. phosphotransacetylase, EC 2.3.1.8
   Phosphate + Acetyl-CoA ⇌ CoA + Acetyl phosphate  (cytoplasm)
   Genes: ECs3181 or ECs3320

4. acetate kinase, EC 2.7.2.1, 2.7.2.15
   ATP + Acetate ⇌ ADP + Acetyl phosphate  (cytoplasm)
   Genes: ECs3995 or ECs3180 or ECs2559

5. acetyl-CoA synthetase, EC 6.2.1.1
   Acetate + CoA + ATP → Acetyl-CoA + AMP + Diphosphate  (cytoplasm)
   Genes: ECs5051

6. alcohol dehydrogenase (ethanol), EC 1.1.1.1, 1.1.1.71
   Acetaldehyde + H+ + NADH ⇌ Ethanol + NAD+  (cytoplasm)
   Genes: ECs2082 or ECs1741 or ECs0411

7. D-lactate dehydrogenase, EC 1.1.1.28
   NAD+ + D-Lactate ⇌ Pyruvate + H+ + NADH  (cytoplasm)
   Genes: ECs3020 or ECs2002

8. pyruvate formate lyase, EC 2.3.1.54
   CoA + Pyruvate → Acetyl-CoA + Formate  (cytoplasm)
   Genes: (ECs0985 and ECs0986) or (ECs0985 and ECs3994) or (ECs4880 and ECs4881) or ((ECs0985 and ECs0986) and ECs3445)

9. Formate-hydrogen lyase
   Formate + H+ → H2 + CO2  (cytoplasm)
   Genes: (ECs5061 and (ECs3343 and ECs3344 and ECs3345 and ECs3346 and ECs3347 and ECs3348 and ECs3349 and ECs3350 and ECs3351 and ECs3352)) or (ECs5061 and (ECs3575 and ECs3576 and ECs3349 and ECs3578 and ECs3579 and ECs3580)) Closed in the default model.

10. oxaloacetate decarboxylase, EC 1.1.1.38, 1.1.1.40, 4.1.1.3
   Oxaloacetate + H+ → Pyruvate + CO2  (cytoplasm)
   Genes: ECs2560

Subsystem: Pyruvate Metabolism